RNA polymerase - Synechococcus sp. NB0720_010
KEGG pathway syno03020
Organism: Synechococcus sp. NB0720_010 (Prokaryotes > Bacteria > Cyanobacteriota > Synechococcus)
Derived from the reference map by orthology, which does not show that the pathway is active here.
Only part of this genome's gene assignments is listed here.
Class: Genetic Information Processing > Transcription

Genes
rpoB (LY254_10595): DNA-directed RNA polymerase subunit beta [K03043; EC 2.7.7.6]
